Nitrogen metabolism - Helicobacter pylori Shi112
KEGG pathway hhp00910
Organism: Helicobacter pylori Shi112 (Prokaryotes > Bacteria > Campylobacterota > Helicobacter)
Genes are placed on KEGG's reference pathway by orthology. The organism may not use every step.
Class: Metabolism > Energy metabolism

The biological process of the nitrogen cycle is a complex interplay among different microorganisms catalyzing different reactions, where nitrogen is found in various oxidation states ranging from +5 in nitrate to -3 in ammonia. The core nitrogen cycle involves four reduction pathways and two oxidation pathways. Nitrogen fixation is the process of reducing atmospheric molecular nitrogen to ammonia, a biologically useful reduced form incorporated into amino acids and other vital compounds. The ability of fixing atmospheric nitrogen by the nitrogenase enzyme complex is present in restricted prokaryotes (diazotrophs). The other reduction pathways are assimilatory nitrate reduction and dissimilatory nitrate reduction both for conversion to ammonia, and denitrification. Denitrification is a respiration in which nitrate or nitrite is reduced as a terminal electron acceptor under low oxygen or anoxic conditions, producing gaseous nitrogen compounds (N2, NO and N2O) to the atmosphere. The two oxidation pathways are nitrification and anaerobic ammonium oxidation (anammox). Nitrification is the oxidation of ammonia (NH3) with oxygen into nitrite followed by the oxidation of nitrite into nitrate. The first step is performed by ammonia-oxidizing microorganisms (e.g., Nitrosomonas and Nitrosococcus) and the second step by nitrite-oxidizing microorganisms (e.g., Nitrobacter). Anammox is a biochemical process of oxidizing ammonium (NH4+) into dinitrogen gas (N2) using nitrite as an electron acceptor. It occurs in the anammoxosome, a membrane bound compartment inside the cytoplasm, of anammox bacteria (e.g., Planctomycetes).

## Reactions
Ammonia => L-Glutamine. ATP + L-Glutamate + Ammonia <=> ADP + Orthophosphate + L-Glutamine (R00253, EC 6.3.1.2). Catalysed by glutamine synthetase: HPSH112_04490.
CO2 => HCO3-. HCO3- + H+ <=> CO2 + H2O (R10092, EC 4.2.1.1). Catalysed by carbonic anhydrase: HPSH112_00020; carbonic anhydrase: HPSH112_05915.
2-Nitropropane => Nitrite. Ethylnitronate + Oxygen + Reduced FMN <=> Acetaldehyde + Nitrite + FMN + H2O (R00025, EC 1.13.12.16). Catalysed by nitronate monooxygenase: HPSH112_03130.
Formamide => Ammonia + Formate. Formamide + H2O <=> Formate + Ammonia (R00524, EC 3.5.1.49). Catalysed by formamidase: amiF (HPSH112_06170).
